One subsystem of Aquifex_aeolicus_VF5_SEED_model (yw595/SEED), a genome-scale metabolic model of Aquifex aeolicus VF5: 3 reactions and 2 genes.

reaction | equation | compartment | EC | gene rule | PMID
ATP:sulfate adenylyltransferase | ATP + Sulfate + H+ ⇌ PPi + APS | cytosol | 2.7.7.4 | peg.752 | -
ATP:adenylylsulfate 3'-phosphotransferase | ATP + APS ⇌ ADP + 3-phosphoadenylylsulfate | cytosol | 2.7.1.25 | peg.752 | -
Adenosine 3',5'-bisphosphate 3'(2')-phosphohydrolase | H2O + Adenosine 3-5-bisphosphate → Phosphate + AMP + H+ | cytosol | 3.1.3.7 | peg.244 | -

Subsystem: Inorganic Sulfur Assimilation